A KEGG organism pathway
Organism: Verrucosispora sp. TAA-831 (Prokaryotes > Bacteria > Actinomycetota > Micromonospora)
Projected from a reference pathway through KEGG orthologs, so not all of it need apply to this organism.
Only part of this genome's gene assignments is listed here.

[Reactions]
Anthraniloyl-CoA => 2-Methylquinolin-4-ol. Anthraniloyl-CoA + 2 Malonyl-CoA <=> 2-Methylquinolin-4-ol + 3 CO2 + 3 CoA (R12049, EC 2.3.1.-). Catalysed by acyl carrier protein: ACQVFL_05960.
3-Amino-4-hydroxybenzoate => 3-Amino-2,4-dihydroxybenzoate. 3-Amino-4-hydroxybenzoate + NADPH + H+ + Oxygen <=> 3-Amino-2,4-dihydroxybenzoate + NADP+ + H2O (R12912, EC 1.14.13.249). Catalysed by 3-amino-4-hydroxybenzoate 2-monooxygenase: ACQVFL_19895.

This pathway is Biosynthesis of various antibiotics - Verrucosispora sp. TAA-831.
KEGG pathway vet00998
Class: Metabolism > Biosynthesis of other secondary metabolites
